One subsystem of Blochmannia_floridanus_SEED_model (yw595/SEED), a genome-scale metabolic model of Candidatus Blochmanniella floridana: 7 reactions and 8 genes.

1. Hydroxybenzoate octaprenyltransferase, EC 2.5.1.-
   4-Hydroxybenzoate + Farnesylfarnesylgeraniol => PPi + 3-Octaprenyl-4-hydroxybenzoate  (cytosol)
   Genes: peg.25

2. Octaprenyl-hydroxybenzoate decarboxylase, EC 4.1.1.-
   H+ + 3-Octaprenyl-4-hydroxybenzoate => CO2 + 2-Octaprenylphenol  (cytosol)
   Genes: (peg.355) or (peg.579)

3. rxn03394, EC 1.14.13.-
   NADPH + O2 + H+ + 2-Octaprenylphenol => H2O + NADP + 2-Octaprenyl-6-hydroxyphenol  (cytosol)
   Genes: peg.580

4. 2-octaprenyl-6-hydroxyphenol methylase, EC 2.1.1.64
   S-Adenosyl-L-methionine + 2-Octaprenyl-6-hydroxyphenol <=> S-Adenosyl-homocysteine + H+ + 2-Octaprenyl-6-methoxyphenol  (cytosol)
   Genes: peg.450

5. 2-octaprenyl-6-methoxyphenol hydroxylase
   O2 + 2-Octaprenyl-6-methoxyphenol => H2O + 2-Octaprenyl-6-methoxy-1,4-benzoquinone  (cytosol)
   Genes: peg.244

6. rxn03397, EC 2.1.1.-
   S-Adenosyl-L-methionine + 2-Octaprenyl-6-methoxy-1,4-benzoquinone => S-Adenosyl-homocysteine + H+ + 2-Octaprenyl-3-methyl-6-methoxy-1,4-benzoquinone  (cytosol)
   Genes: peg.581

7. 2-Octaprenyl-3-methyl-6-methoxy-1,4-benzoquinone ,NADPH2:oxygen, EC 1.14.13.-
   NADPH + O2 + 2-Octaprenyl-3-methyl-6-methoxy-1,4-benzoquinone => H2O + NADP + 2-Octaprenyl-3-methyl-5-hydroxy-6-methoxy-1,4-benzoquinone  (cytosol)
   Genes: peg.302

Subsystem: Ubiquinone Biosynthesis